A KEGG organism pathway
Organism: Pediococcus pentosaceus SL4 (Prokaryotes > Bacteria > Bacilli > Pediococcus)
Derived from the reference map by orthology, which does not show that the pathway is active here.

Genes:
  T256_02230: UDP-phosphate N-acetyl-glucosaminyl transferase [K02851; EC 2.7.8.33, 2.7.8.35]
  T256_00615: glycosyl transferase [K11936; EC 2.4.1.-]
  T256_00725: glycosyl transferase [K11936; EC 2.4.1.-]

This pathway is Exopolysaccharide biosynthesis - Pediococcus pentosaceus SL4.
KEGG pathway ppen00543
Class: Metabolism > Glycan biosynthesis and metabolism

Extracellular polysaccharides or exopolysaccharides (EPS) are diverse macromolecules synthesized by microorganisms and secreted into the surrounding environment. Major parts of biofilms for bacterial communities are formed by exopolysaccharides, such as colonic acid, alginate, Psl polysaccharide, poly-N-acetyl-glucosamine and vibrio polysaccharide. Other examples of EPSs include amylovoran and stewartan in plant-pathogenic bacteria, as well as industrially used xanthan.
